Vitamin B2 metabolism in Escherichia coli O26 H11 str CVM9952
Subsystem of AGORA2 Escherichia coli O26 H11 str CVM9952, a genome-scale metabolic model of Escherichia coli O26 H11 str CVM9952, version 2.01. It holds 14 reactions and 14 genes.

1. 3,4-Dihydroxy-2-butanone-4-phosphate synthase, EC 4.1.99.12
   D-ribulose 5-phosphate(2-) → 3,4-dihydroxy-2-butanone 4-phosphate + Formate + H+  (cytosol)
   Genes: 1163738.3.2803_6.peg

2. riboflavin synthase, EC 2.5.1.9
   4-(1-D-Ribitylamino)-5-aminouracil + 3,4-dihydroxy-2-butanone 4-phosphate → 6,7-Dimethyl-8-(1-D-ribityl)lumazine + 2 H2O + phosphate  (cytosol)
   Genes: 1163738.3.426_8.peg

3. riboflavin synthase, EC 2.5.1.9
   2 6,7-Dimethyl-8-(1-D-ribityl)lumazine → 4-(1-D-Ribitylamino)-5-aminouracil + Riboflavin  (cytosol)
   Genes: 1163738.3.5411_10.peg

4. Riboflavin Kinase, EC 2.7.1.26
   ATP + Riboflavin → ADP + FMN + H+  (cytosol)
   Genes: 1163738.3.1975_17_19.peg

5. FMN Adenylyltransferase, EC 2.7.7.2
   ATP + FMN + H+ → FAD + Diphosphate  (cytosol)
   Genes: 1163738.3.1975_17_19.peg

6. FMN reductase, EC 1.5.1.29
   FMN + H+ + NADH → Reduced FMN + NAD+  (cytosol)
   Genes: BD54_RS21255

7. diaminohydroxyphosphoribosylaminopryrimidine deaminase (25drapp), EC 3.5.4.26
   2,5-Diamino-6-(ribosylamino)-4-(3H)-pyrimidinone 5-phosphate + H2O + H+ → 5-Amino-6-(5-phosphoribosylamino)uracil + Ammonium  (cytosol)
   Genes: 1163738.3.425_2_5.peg

8. 5-amino-6-(5-phosphoribosylamino)uracil reductase, EC 1.1.1.193
   5-Amino-6-(5-phosphoribosylamino)uracil + H+ + NADPH → 5-Amino-6-(5-phosphoribitylamino)uracil + NADP+  (cytosol)
   Genes: 1163738.3.425_2_5.peg

9. pyrimidine phosphatase, EC 3.1.3.-
   5-Amino-6-(5-phosphoribitylamino)uracil + H2O → 4-(1-D-Ribitylamino)-5-aminouracil + phosphate  (cytosol)

10. Ferroxidase, EC 1.16.3.1
   4 Fe2+ + 4 H+ + O2 → 4 Fe3+ + 2 H2O  (cytosol)
   Genes: BD54_RS01745

11. GTP cyclohydrolase II, EC 3.5.4.25
   GTP + 3 H2O → 2,5-Diamino-6-hydroxy-4-(5-phosphoribosylamino)-pyrimidine + Formate + 2 H+ + Diphosphate  (cytosol)
   Genes: 1163738.3.2222.peg

12. diaminohydroxyphosphoribosylaminopyrimidine deaminase, EC 3.5.4.26
   2,5-Diamino-6-hydroxy-4-(5-phosphoribosylamino)-pyrimidine + H2O + H+ → 5-Amino-6-(5-phosphoribosylamino)uracil + Ammonium  (cytosol)
   Genes: BD54_RS25145 and BD54_RS25145

13. GTP diphosphokinase, EC 2.7.6.5
   ATP + GTP → AMP + Guanosine 3-diphosphate 5-triphosphate + H+  (cytosol)
   Genes: BD54_RS09400 or BD54_RS11540

14. 5-Nucleotidase (dTMP), EC 3.1.3.35, 3.1.3.5, 3.1.3.89
   H2O + NMN → phosphate + N-Ribosylnicotinamide  (cytosol)
   Genes: (BD54_RS11645 or BD54_RS06820) or BD54_RS26815